One subsystem of AGORA2 Escherichia coli O104 H4 str 11 02093, a genome-scale metabolic model of Escherichia coli O104 H4 str 11 02093, version 2.01: 19 reactions and 12 genes.

1. 8-amino-7-oxononanoate synthase, EC 2.3.1.47
   L-alanine + H+ + Pimeloyl-CoA ⇌ 8-Amino-7-oxononanoate + CO2 + CoA  (cytosol)

2. adenosylmethionine-8-amino-7-oxononanoate transaminase, EC 2.6.1.62
   8-Amino-7-oxononanoate + S-Adenosyl-L-methionine ⇌ S-Adenosyl-4-methylthio-2-oxobutanoate + 7,8-Diaminononanoate  (cytosol)
   Genes: 1240771.3.3082.peg

3. dethiobiotin synthase, EC 6.3.3.3
   ATP + CO2 + 7,8-Diaminononanoate → ADP + Dethiobiotin + 3 H+ + phosphate  (cytosol)
   Genes: 1240771.3.3086.peg or 1240771.3.3666.peg

4. Biotin synthase, EC 2.8.1.6
   S-Adenosyl-L-methionine + Dethiobiotin + Sulfur → Biotin + 5-Deoxyadenosine + H+ + L-methionine  (cytosol)
   Genes: 1240771.3.3083.peg

5. Biotin-amide amidohydrolase
   Biotin amide + H2O ⇌ Biotin + Ammonium  (cytosol)
   Genes: WP_001298964.1 or BAE58_RS07110

6. Biotin sulfoxide reductase, EC 1.-.-.-
   d-biotin d-sulfoxide + H+ + NADH → Biotin + H2O + NAD+  (cytosol)
   Genes: BAE58_RS04735

7. Biotin sulfoxide reductase, EC 1.-.-.-
   d-biotin d-sulfoxide + H+ + NADPH → Biotin + H2O + NADP+  (cytosol)
   Genes: BAE58_RS04735

8. biotin-carboxyl-carrier-protein:carbon-dioxide ligase (ADP-forming)
   Holocarboxylase (biotin covalent bound to Lys residue of apoC) + ATP + Bicarbonate → ADP + Carboxybiotin-carboxyl-carrier protein + H+ + phosphate  (cytosol)
   Genes: (BAE58_RS07205 and BAE58_RS03080 and unknown gene and BAE58_RS03075) or WP_000815551.1

9. Biotinidase (Biotin), EC 3.5.1.12
   Biocytin + H2O → Biotin + L-lysine  (cytosol)
   Genes: BAE58_RS07110 or WP_001298964.1

10. Malonyl-CoA methyltransferase BioC, EC 2.1.1.197
   S-Adenosyl-L-methionine + Malonyl-CoA → S-Adenosyl-L-homocysteine + Malonyl-CoA methyl ester  (cytosol)

11. Malonyl-CoA condensation catalyzed by FabH
   H+ + Malonyl-[acyl-carrier protein] + Malonyl-CoA methyl ester → 3-ketoglutaryl-ACP methyl ester + CO2 + CoA  (cytosol)

12. 3-ketoacyl-ACP-reductase (FabG)
   3-ketoglutaryl-ACP methyl ester + H+ + NADPH → 3-hydroxyglutaryl-ACP methyl ester + NADP+  (cytosol)

13. 3-hydroxyacyl-ACP-dehydratase (FabZ)
   3-hydroxyglutaryl-ACP methyl ester → Enoylglutaryl-ACP methyl ester + H2O  (cytosol)

14. Enoyl-ACP-reductase (FabI)
   Enoylglutaryl-ACP methyl ester + H+ + NADPH → Glutaryl-ACP methyl ester + NADP+  (cytosol)

15. Glutaryl-ACP condensation catalyzed by FabB or FabF
   Glutaryl-ACP methyl ester + H+ + Malonyl-[acyl-carrier protein] → 3-ketopimeloyl-ACP methyl ester + acyl carrier protein + CO2  (cytosol)

16. 3-ketoacyl-ACP-reductase (FabG)
   3-ketopimeloyl-ACP methyl ester + H+ + NADPH → 3-hydroxypimeloyl-ACP methyl ester + NADP+  (cytosol)

17. 3-hydroxyacyl-ACP-dehydratase (FabZ)
   3-hydroxypimeloyl-ACP methyl ester → Enoylpimeloyl-ACP methyl ester + H2O  (cytosol)

18. Enoyl-ACP-reductase (FabI)
   Enoylpimeloyl-ACP methyl ester + H+ + NADPH → NADP+ + Pimeloyl-ACP methyl ester  (cytosol)

19. Cleavage of ester from pimeloyl-ACP methyl ester (BioH), EC 3.1.1.85
   H2O + Pimeloyl-ACP methyl ester → H+ + methanol + Pimeloyl-ACP  (cytosol)
   Genes: 1240771.3.780_4.peg

Subsystem: Biotin metabolism